filtered-Reactions.tbl (DriesClose/Validation-PaRMMoSaHN): Rubisco shunt
Organism: an organism or community that the file does not name
23 reactions and 6 genes.

reaction | equation | compartment | EC | gene rule | PMID
rxn00459_c0: 2-phospho-D-glycerate hydro-lyase (phosphoenolpyruvate-forming) | 2-Phospho-D-glycerate <=> H2O + Phosphoenolpyruvate | cytosol | 4.2.1.11 | EABAIN_01580 or EABAIN_03285 | -
rxn00148_c0: ATP:pyruvate 2-O-phosphotransferase | H+ + ADP + Phosphoenolpyruvate => Pyruvate + ATP | cytosol | 2.7.1.40 | EABAIN_07170 | -
rxn00304_c0: GTP:pyruvate 2-O-phosphotransferase | H+ + Phosphoenolpyruvate + GDP => Pyruvate + GTP | cytosol | 2.7.1.40 | EABAIN_07170 | -
rxn00411_c0: CTP:pyruvate 2-O-phosphotransferase | H+ + Phosphoenolpyruvate + CDP => Pyruvate + CTP | cytosol | 2.7.1.40 | EABAIN_07170 | -
rxn00460_c0: UTP:pyruvate 2-O-phosphotransferase | H+ + UDP + Phosphoenolpyruvate => Pyruvate + UTP | cytosol | 2.7.1.40 | EABAIN_07170 | -
rxn00517_c0: ITP:pyruvate 2-O-phosphotransferase | H+ + Phosphoenolpyruvate + IDP => Pyruvate + ITP | cytosol | 2.7.1.40 | EABAIN_07170 | -
rxn00840_c0: dATP:pyruvate 2-O-phosphotransferase | H+ + Phosphoenolpyruvate + dADP => Pyruvate + dATP | cytosol | 2.7.1.40 | EABAIN_07170 | -
rxn01354_c0: dGTP:pyruvate 2-O-phosphotransferase | H+ + Phosphoenolpyruvate + dGDP => Pyruvate + dGTP | cytosol | 2.7.1.40 | EABAIN_07170 | -
rxn01667_c0: NTP:pyruvate O2-phosphotransferase | H+ + Phosphoenolpyruvate + NDP => Pyruvate + NTP | cytosol | 2.7.1.40 | EABAIN_07170 | -
rxn02936_c0: 3-Phospho-D-erythronate hydro-lyase | 3-Phospho-D-erythronate <=> H2O + Phosphoenol-4-deoxy-3-tetrulosonate | cytosol | 4.2.1.11 | EABAIN_01580 or EABAIN_03285 | -
rxn33862_c0: Ribulose Phosphate 3 Epimerase | L-ribulose-5-phosphate <=> L-Xylulose 5-phosphate | cytosol | 5.1.3.1 | EABAIN_10800 | -
rxn00777_c0: D-ribose-5-phosphate aldose-ketose-isomerase | ribose-5-phosphate <=> D-Ribulose5-phosphate | cytosol | 5.3.1.6 | EABAIN_12250 | -
rxn01116_c0: D-Ribulose-5-phosphate 3-epimerase | D-Ribulose5-phosphate <=> D-Xylulose5-phosphate | cytosol | 5.1.3.1 | EABAIN_10800 | -
rxn00785_c0: D-Fructose 6-phosphate:D-glyceraldehyde-3-phosphate glycolaldehyde transferase | D-fructose-6-phosphate + Glyceraldehyde3-phosphate <=> D-Xylulose5-phosphate + D-Erythrose4-phosphate | cytosol | 2.2.1.1 | EABAIN_08755 | -
rxn01200_c0: Sedoheptulose-7-phosphate:D-glyceraldehyde-3-phosphate glycolaldehyde transferase | Glyceraldehyde3-phosphate + Sedoheptulose7-phosphate <=> ribose-5-phosphate + D-Xylulose5-phosphate | cytosol | 2.2.1.1 | EABAIN_08755 | -
rxn04443_c0: sedoheptulose-7-phosphate:D-glyceraldehyde-3-phosphate glycolaldehydetransferase | ribose-5-phosphate + Aminofructose 6-phosphate <=> Sedoheptulose7-phosphate + Iminoerythrose 4-phosphate | cytosol | 2.2.1.1 | EABAIN_08755 | -
rxn04678_c0: D-Sedoheptulose-7-phosphate:thiamin diphosphate glycolaldehydetransferase | TPP + Sedoheptulose7-phosphate <=> ribose-5-phosphate + 2-(1,2-Dihydroxyethyl)-TPP | cytosol | 2.2.1.1 | EABAIN_08755 | -
rxn04676_c0: D-xylulose-5-phosphate:thiamin diphosphate glycolaldehydetransferase | TPP + D-Xylulose5-phosphate <=> Glyceraldehyde3-phosphate + 2-(1,2-Dihydroxyethyl)-TPP | cytosol | 2.2.1.1 | EABAIN_08755 | -
rxn15228_c0: Sedoheptulose-7-phosphate:D-glyceraldehyde-3-phosphate glycolaldehyde transferase | Glyceraldehyde3-phosphate + Sedoheptulose7-phosphate <=> D-Xylulose5-phosphate + alpha-D-Ribose 5-phosphate | cytosol | 2.2.1.1 | EABAIN_08755 | -
rxn15271_c0: beta-D-Fructose 6-phosphate:D-glyceraldehyde-3-phosphate glycolaldehyde transferase | Glyceraldehyde3-phosphate + 6-O-phosphonato-beta-D-fructofuranose <=> D-Xylulose5-phosphate + D-Erythrose4-phosphate | cytosol | 2.2.1.1 | EABAIN_08755 | -
rxn15114_c0: D-ribose-5-phosphate aldose-ketose-isomerase | alpha-D-Ribose 5-phosphate <=> D-Ribulose5-phosphate | cytosol | 5.3.1.6 | EABAIN_12250 | -
rxn15630_c0: sedoheptulose-7-phosphate:D-glyceraldehyde-3-phosphate glycolaldehydetransferase | Aminofructose 6-phosphate + alpha-D-Ribose 5-phosphate <=> Sedoheptulose7-phosphate + Iminoerythrose 4-phosphate | cytosol | 2.2.1.1 | EABAIN_08755 | -
rxn15640_c0: D-Sedoheptulose-7-phosphate:thiamin diphosphate glycolaldehydetransferase | TPP + Sedoheptulose7-phosphate <=> 2-(1,2-Dihydroxyethyl)-TPP + alpha-D-Ribose 5-phosphate | cytosol | 2.2.1.1 | EABAIN_08755 | -

Genes: EABAIN_07170, EABAIN_01580, EABAIN_03285, EABAIN_12250, EABAIN_08755, EABAIN_10800